# Nucleotide metabolism - Vogesella sp. XCS3
KEGG pathway vox01232
Organism: Vogesella sp. XCS3 (Prokaryotes > Bacteria > Betaproteobacteria > Vogesella)
Genes are placed on KEGG's reference pathway by orthology. The organism may not use every step.
Only part of this genome's gene assignments is listed here.
Class: Pathway map

Pyrimidine deoxyribonucleotide biosynthesis, UDP => dTTP (module M00938, complete in this genome):
(1) UDP <=> dUDP. Reaction R02018.
(2) dUDP <=> dUTP. ATP + dUDP <=> ADP + dUTP (R02331, EC 2.7.4.6). Catalysed by nucleoside-diphosphate kinase: ndk (LCH97_07390).
(3) dUTP => dUMP. dUTP + H2O <=> dUMP + Diphosphate (R02100, EC 3.6.1.23). Catalysed by dUTP diphosphatase: dut (LCH97_06715).
(4) dUMP => dTMP. Reaction R02101 or R06613.
(5) dTMP => dTDP. ATP + dTMP <=> ADP + dTDP (R02094, EC 2.7.4.9). Catalysed by dTMP kinase: tmk (LCH97_08965).
(6) dTDP <=> dTTP. ATP + dTDP <=> ADP + dTTP (R02093, EC 2.7.4.6). Catalysed by nucleoside-diphosphate kinase: ndk.

Adenine ribonucleotide biosynthesis, IMP => ADP,ATP (module M00049, complete in this genome):
(1) IMP => N6-(1,2-Dicarboxyethyl)-AMP. Reaction R01135.
(2) N6-(1,2-Dicarboxyethyl)-AMP => AMP. N6-(1,2-Dicarboxyethyl)-AMP <=> Fumarate + AMP (R01083, EC 4.3.2.2). Catalysed by adenylosuccinate lyase: purB (LCH97_09725).
(3) AMP <=> ADP. ATP + AMP <=> 2 ADP (R00127, EC 2.7.4.3). Catalysed by adenylate kinase: adk (LCH97_08625).
(4) ADP <=> ATP. ATP + NDP <=> ADP + Nucleoside triphosphate (R00331, EC 2.7.4.6). Catalysed by nucleoside-diphosphate kinase: ndk.

Deoxyribonucleotide biosynthesis, ADP/GDP/CDP/UDP => dATP/dGTP/dCTP/dUTP (module M00053, partly present):
(1) ADP => dADP. Reaction R02017.
(2) dADP <=> dATP. ATP + dADP <=> ADP + dATP (R01137, EC 2.7.4.6). Catalysed by nucleoside-diphosphate kinase: ndk.
(3) New starting compound: GDP => dGDP. Reaction R02019.
(4) dGDP <=> dGTP. ATP + dGDP <=> ADP + dGTP (R01857, EC 2.7.4.6). Catalysed by nucleoside-diphosphate kinase: ndk.
(5) New starting compound: CDP => dCDP. Reaction R02024.
(6) dCDP <=> dCTP. ATP + dCDP <=> ADP + dCTP (R02326, EC 2.7.4.6). Catalysed by nucleoside-diphosphate kinase: ndk.
(7) New starting compound: UDP <=> dUDP. Reaction R02018.
(8) dUDP <=> dUTP. Reaction R02331 (ndk), as in step 2 of module M00938.

Adenine ribonucleotide degradation, AMP => Urate (module M00958, partly present):
(1) AMP => IMP. Reaction R00181.
(2) IMP => Inosine. IMP + H2O <=> Inosine + Orthophosphate (R01126, EC 3.1.3.5). Catalysed by 5'/3'-nucleotidase: surE (LCH97_15840); 5'-nucleotidase / UDP-sugar diphosphatase: ushA (LCH97_06155).
(3) From the substrate of step 1: AMP => Adenosine. AMP + H2O <=> Adenosine + Orthophosphate (R00183, EC 3.1.3.5). Catalysed by 5'/3'-nucleotidase: surE; 5'-nucleotidase / UDP-sugar diphosphatase: ushA.
(4) Adenosine => Inosine. Adenosine + H2O <=> Inosine + Ammonia (R01560, EC 3.5.4.4). Catalysed by purine-nucleoside/S-methyl-5'-thioadenosine phosphorylase / adenosine deaminase: pgeF (LCH97_03620).
(5) Inosine <=> Hypoxanthine. Inosine + Orthophosphate <=> Hypoxanthine + alpha-D-Ribose 1-phosphate (R01863, EC 2.4.2.1). Catalysed by purine-nucleoside phosphorylase: deoD (LCH97_15750); purine-nucleoside/S-methyl-5'-thioadenosine phosphorylase / adenosine deaminase: pgeF.
(6) Hypoxanthine => Xanthine. Reaction R01768 or R01769.
(7) Xanthine => Urate. Reaction R02103 or R02107.

Guanine ribonucleotide biosynthesis, IMP => GDP,GTP (module M00050, partly present):
(1) IMP => Xanthosine 5'-phosphate. IMP + NAD+ + H2O <=> Xanthosine 5'-phosphate + NADH + H+ (R01130, EC 1.1.1.205). Catalysed by IMP dehydrogenase: guaB (LCH97_06645).
(2) Xanthosine 5'-phosphate => GMP. Reaction R01230 or R01231.
(3) GMP <=> GDP. ATP + GMP <=> ADP + GDP (R00332, EC 2.7.4.8). Catalysed by guanylate kinase: gmk (LCH97_16435).
(4) GDP <=> GTP. ATP + GDP <=> ADP + GTP (R00330, EC 2.7.4.6). Catalysed by nucleoside-diphosphate kinase: ndk.

Pyrimidine ribonucleotide biosynthesis, UMP => UDP/UTP,CDP/CTP (module M00052, partly present):
(1) UMP <=> UDP. ATP + UMP <=> ADP + UDP (R00158, EC 2.7.4.22). Catalysed by uridylate kinase: pyrH (LCH97_04065).
(2) UDP <=> UTP. ATP + UDP <=> ADP + UTP (R00156, EC 2.7.4.6). Catalysed by nucleoside-diphosphate kinase: ndk.
(3) UTP => CTP. Reaction R00571 or R00573.
(4) CTP <=> CDP. ATP + CDP <=> ADP + CTP (R00570, EC 2.7.4.6). Catalysed by nucleoside-diphosphate kinase: ndk.

Guanine ribonucleotide degradation, GMP => Urate (module M00959, partly present):
(1) GMP => Guanosine. GMP + H2O <=> Guanosine + Orthophosphate (R01227, EC 3.1.3.5). Catalysed by 5'/3'-nucleotidase: surE; 5'-nucleotidase / UDP-sugar diphosphatase: ushA.
(2) Guanosine <=> Guanine. Guanosine + Orthophosphate <=> Guanine + alpha-D-Ribose 1-phosphate (R02147, EC 2.4.2.1). Catalysed by purine-nucleoside phosphorylase: deoD; purine-nucleoside/S-methyl-5'-thioadenosine phosphorylase / adenosine deaminase: pgeF.
(3) Guanine => Xanthine. Reaction R01676.
(4) Xanthine => Urate. Reaction R02103 or R02107.

Further reactions:
* dGMP => Deoxyguanosine. dGMP + H2O <=> Deoxyguanosine + Orthophosphate (R01968, EC 3.1.3.5). Catalysed by 5'/3'-nucleotidase: surE; 5'-nucleotidase / UDP-sugar diphosphatase: ushA.
* Deoxyguanosine <=> Guanine. Deoxyguanosine + Orthophosphate <=> Guanine + 2-Deoxy-D-ribose 1-phosphate (R01969, EC 2.4.2.1). Catalysed by purine-nucleoside phosphorylase: deoD.
* dGMP <=> dGDP. ATP + dGMP <=> ADP + dGDP (R02090, EC 2.7.4.8). Catalysed by guanylate kinase: gmk.
* Uracil => UMP. UMP + Diphosphate <=> Uracil + 5-Phospho-alpha-D-ribose 1-diphosphate (R00966, EC 2.4.2.9). Catalysed by uracil phosphoribosyltransferase: upp (LCH97_00365).
* UMP => Uridine. UMP + H2O <=> Uridine + Orthophosphate (R00963, EC 3.1.3.5). Catalysed by 5'/3'-nucleotidase: surE; 5'-nucleotidase / UDP-sugar diphosphatase: ushA.
* Uridine => UMP. ATP + Uridine <=> ADP + UMP (R00964, EC 2.7.1.48). Catalysed by uridine kinase: udk (LCH97_09495).
* Uridine => UMP. GTP + Uridine <=> GDP + UMP (R00968, EC 2.7.1.48). Catalysed by uridine kinase: udk.
* Uridine <=> Uracil. Uridine + Orthophosphate <=> Uracil + alpha-D-Ribose 1-phosphate (R01876, EC 2.4.2.3). Catalysed by uridine phosphorylase: udp (LCH97_05630).
* CMP => Cytidine. CMP + H2O <=> Cytidine + Orthophosphate (R00511, EC 3.1.3.5). Catalysed by 5'/3'-nucleotidase: surE; 5'-nucleotidase / UDP-sugar diphosphatase: ushA.
* Cytidine => CMP. ATP + Cytidine <=> ADP + CMP (R00513, EC 2.7.1.48). Catalysed by uridine kinase: udk.
* CMP <=> CDP. ATP + CMP <=> ADP + CDP (R00512, EC 2.7.4.25). Catalysed by CMP/dCMP kinase: cmk (LCH97_00085).
* Cytidine => CMP. GTP + Cytidine <=> GDP + CMP (R00517, EC 2.7.1.48). Catalysed by uridine kinase: udk.
* dUMP => dUDP. ATP + dUMP <=> ADP + dUDP (R02098, EC 2.7.4.9). Catalysed by dTMP kinase: tmk.
* dUMP => Deoxyuridine. dUMP + H2O <=> Deoxyuridine + Orthophosphate (R02102, EC 3.1.3.5). Catalysed by 5'/3'-nucleotidase: surE; 5'-nucleotidase / UDP-sugar diphosphatase: ushA.
* dCMP => Deoxycytidine. dCMP + H2O <=> Deoxycytidine + Orthophosphate (R01664, EC 3.1.3.5). Catalysed by 5'/3'-nucleotidase: surE; 5'-nucleotidase / UDP-sugar diphosphatase: ushA.
* dCMP <=> dCDP. ATP + dCMP <=> ADP + dCDP (R01665, EC 2.7.4.25). Catalysed by CMP/dCMP kinase: cmk.
* dCTP => dUTP. dCTP + H2O <=> dUTP + Ammonia (R02325, EC 3.5.4.13). Catalysed by dCTP deaminase: dcd (LCH97_00630).
* dTMP => Thymidine. dTMP + H2O <=> Thymidine + Orthophosphate (R01569, EC 3.1.3.5). Catalysed by 5'/3'-nucleotidase: surE; 5'-nucleotidase / UDP-sugar diphosphatase: ushA.
* Adenosine <=> Adenine. Adenosine + Orthophosphate <=> Adenine + alpha-D-Ribose 1-phosphate (R01561, EC 2.4.2.1). Catalysed by purine-nucleoside phosphorylase: deoD; purine-nucleoside/S-methyl-5'-thioadenosine phosphorylase / adenosine deaminase: pgeF.
* Xanthosine 5'-phosphate => Xanthosine. Xanthosine 5'-phosphate + H2O <=> Xanthosine + Orthophosphate (R02719, EC 3.1.3.5). Catalysed by 5'/3'-nucleotidase: surE; 5'-nucleotidase / UDP-sugar diphosphatase: ushA.
* Xanthosine <=> Xanthine. Xanthosine + Orthophosphate <=> Xanthine + alpha-D-Ribose 1-phosphate (R02297, EC 2.4.2.1). Catalysed by purine-nucleoside phosphorylase: deoD.
* XTP => Xanthosine 5'-phosphate. XTP + H2O <=> Xanthosine 5'-phosphate + Diphosphate (R02720, EC 3.6.1.66). Catalysed by XTP/dITP diphosphohydrolase: rdgB (LCH97_15365).
* dIDP <=> dITP. ATP + dIDP <=> ADP + dITP (R03530, EC 2.7.4.6). Catalysed by nucleoside-diphosphate kinase: ndk.
* dITP => 2'-Deoxyinosine 5'-phosphate. dITP + H2O <=> 2'-Deoxyinosine 5'-phosphate + Diphosphate (R03531, EC 3.6.1.66). Catalysed by XTP/dITP diphosphohydrolase: rdgB.
* 2'-Deoxyinosine 5'-phosphate => Deoxyinosine. 2'-Deoxyinosine 5'-phosphate + H2O <=> Deoxyinosine + Orthophosphate (R12958, EC 3.1.3.5). Catalysed by 5'/3'-nucleotidase: surE; 5'-nucleotidase / UDP-sugar diphosphatase: ushA.
* Deoxyinosine <=> Hypoxanthine. Deoxyinosine + Orthophosphate <=> Hypoxanthine + 2-Deoxy-D-ribose 1-phosphate (R02748, EC 2.4.2.1). Catalysed by purine-nucleoside phosphorylase: deoD.
* IDP <=> ITP. ATP + IDP <=> ADP + ITP (R00722, EC 2.7.4.6). Catalysed by nucleoside-diphosphate kinase: ndk.
* dAMP <=> dADP. ATP + dAMP <=> ADP + dADP (R01547, EC 2.7.4.3). Catalysed by adenylate kinase: adk.
* dAMP => Deoxyadenosine. dAMP + H2O <=> Deoxyadenosine + Orthophosphate (R02088, EC 3.1.3.5). Catalysed by 5'/3'-nucleotidase: surE; 5'-nucleotidase / UDP-sugar diphosphatase: ushA.
* Deoxyadenosine <=> Adenine. Deoxyadenosine + Orthophosphate <=> Adenine + 2-Deoxy-D-ribose 1-phosphate (R02557, EC 2.4.2.1). Catalysed by purine-nucleoside phosphorylase: deoD.

Modules complete in this genome:
* Adenine ribonucleotide biosynthesis, IMP => ADP,ATP (M00049)
* Pyrimidine deoxyribonucleotide biosynthesis, UDP => dTTP (M00938)
